Transport in Pediococcus acidilactici
Subsystem of 1254.353 (emmamglass/ProbioticsAndWomensHealth), a genome-scale metabolic model of Pediococcus acidilactici. It holds 42 reactions.
The model file names no subsystems; reactions are grouped by the subsystem or pathway that their identifiers have in BiGG, VMH, KEGG or MetaCyc, so a group may be only a fragment of its pathway.

reaction | equation | compartment | EC | gene rule | PMID
Folate Transport (Plasma Membrane) | Folate [extracellular] ⇌ Folate [cytosol] | several | - | - | -
deoxyuridine transport via diffusion (extracellular to periplasm) | Deoxyuridine [extracellular] ⇌ Deoxyuridine [cytosol] | several | - | - | -
ATP phosphohydrolase (polar-amino-acid-importing) | H2O [extracellular] + L-Tyrosine [extracellular] + ATP [cytosol] → ADP [cytosol] + Phosphate [cytosol] + H+ [cytosol] + L-Tyrosine [cytosol] | several | 3.6.3.21 | - | -
calcium (Ca+2) transport via diffusion (extracellular to periplasm) | Ca2+ [extracellular] ⇌ Ca2+ [cytosol] | several | - | - | -
Xanthine ion-coupled transport | XAN [extracellular] + H+ [extracellular] ⇌ H+ [cytosol] + XAN [cytosol] | several | 2.A.40.-.- | - | -
tryptophan uptake | L-Tryptophan [extracellular] ⇌ L-Tryptophan [cytosol] | several | - | - | -
Cotransport of L-phenylalanine and H+ | 2 L-Phenylalanine [extracellular] + 2 H+ [extracellular] ⇌ 2 L-Phenylalanine [cytosol] + 2 H+ [cytosol] | several | - | - | -
Chloride/Proton Antiport | 2 Cl- [extracellular] + H+ [extracellular] ⇌ H+ [cytosol] + 2 Cl- [cytosol] | several | - | - | -
TRANS-RXN-227.cm | Citrulline [extracellular] ⇌ Citrulline [cytosol] | several | - | - | -
deoxyadenosine transport via diffusion (extracellular to periplasm) | Deoxyadenosine [extracellular] ⇌ Deoxyadenosine [cytosol] | several | - | - | -
Mg2+-Importing Atpase | Mg [extracellular] + H2O [extracellular] + ATP [cytosol] → Mg [cytosol] + ADP [cytosol] + Phosphate [cytosol] + H+ [cytosol] | several | 3.6.3.2, 7.2.2.m | - | -
Pantothenate transport via diffusion (extracellular to periplasm) | PAN [extracellular] ⇌ PAN [cytosol] | several | - | - | -
Light_rxn_2 | 3 ADP [cytosol] + 3 Phosphate [extracellular] + 14 H+ [extracellular] ⇌ 3 H2O [cytosol] + 3 ATP [cytosol] + 11 H+ [cytosol] | several | - | - | -
sulfate transport via sodium symport | Sulfate [extracellular] + 2 Na+ [extracellular] ⇌ Sulfate [cytosol] + 2 Na+ [cytosol] | several | - | - | -
transport of so42- [extraorganism-cytosol](secondary symport) | Sulfate [extracellular] + H+ [extracellular] ⇌ Sulfate [cytosol] + H+ [cytosol] | several | - | - | -
Monosaccharide-Transporting Atpase | Thyminose [extracellular] + H2O [extracellular] + ATP [cytosol] → ADP [cytosol] + Phosphate [cytosol] + H+ [cytosol] + Thyminose [cytosol] | several | 3.6.3.17 | - | -
Trans-Rxnavi-26433.Ce.Brachyexp.2-Deoxyribose_2-Deoxyribose | Thyminose [extracellular] ⇌ Thyminose [cytosol] | several | - | - | -
manganese transport in via permease (no H+) | Mn2+ [extracellular] ⇌ Mn2+ [cytosol] | several | - | - | -
Cotransport of L-leucine and H+ | 2 L-Leucine [extracellular] + 2 H+ [extracellular] ⇌ 2 L-Leucine [cytosol] + 2 H+ [cytosol] | several | - | - | -
Rxnbwi-115367.Ce | Co2+ [extracellular] + H2O [extracellular] + ATP [cytosol] ⇌ ADP [cytosol] + Phosphate [cytosol] + H+ [cytosol] + Co2+ [cytosol] | several | - | - | -
Cotransport of L-cysteine and H+ | 2 H+ [extracellular] + 2 L-Cysteine [extracellular] ⇌ 2 H+ [cytosol] + 2 L-Cysteine [cytosol] | several | - | - | -
Riboflavin permease | Riboflavin [extracellular] ⇌ Riboflavin [cytosol] | several | - | - | -
Trans-Rxnbwi-115362.Ce.Maizeexp.Val_Val | L-Valine [extracellular] ⇌ L-Valine [cytosol] | several | - | - | -
Vitamin B6 Transport (Plasma Membrane) | Pyridoxol [extracellular] ⇌ Pyridoxol [cytosol] | several | - | - | -
Nicotinamide Transport | Nicotinamide [extracellular] ⇌ Nicotinamide [cytosol] | several | - | - | -
Cotransport of L-methionine and H+ | 2 L-Methionine [extracellular] + 2 H+ [extracellular] ⇌ 2 L-Methionine [cytosol] + 2 H+ [cytosol] | several | - | - | -
- | L-Glutamate [extracellular] + L-Proline [extracellular] ⇌ L-Glutamate [cytosol] + L-Proline [cytosol] | several | - | - | -
hco3 transport | H+ [extracellular] + H2CO3 [extracellular] ⇌ H+ [cytosol] + H2CO3 [cytosol] | several | - | - | -
TRANS-RXN0-240.cp | BIOT [extracellular] ⇌ BIOT [cytosol] | several | - | - | -
Cotransport of L-histidine and H+ | 2 H+ [extracellular] + 2 L-Histidine [extracellular] ⇌ 2 H+ [cytosol] + 2 L-Histidine [cytosol] | several | - | - | -
Thiamine Transport Via Abc System | Thiamin [extracellular] + H2O [extracellular] + ATP [cytosol] → ADP [cytosol] + Phosphate [cytosol] + H+ [cytosol] + Thiamin [cytosol] | several | 7.6.2.p | - | -
Light_rxn_1 | 2 NADPH [cytosol] + O2 [cytosol] + 14 H+ [cytosol] → 2 H2O [extracellular] + 2 NADP [cytosol] + 12 H+ [extracellular] | several | - | - | -
L-Lysine Transport Out Via Proton Antiport Reversible | L-Lysine [extracellular] + H+ [extracellular] ⇌ L-Lysine [cytosol] + H+ [cytosol] | several | - | - | -
sodium independent glutamine/arginine exchange | L-Arginine [extracellular] + L-Glutamine [extracellular] ⇌ L-Arginine [cytosol] + L-Glutamine [cytosol] | several | - | - | -
Trans-Rxnbwi-115637.Ce.Maizeexp.Ile_Ile | H+ [extracellular] + L-Isoleucine [extracellular] ⇌ H+ [cytosol] + L-Isoleucine [cytosol] | several | - | - | -
Trans-Rxnbwi-115637.Ce.Maizeexp.Asn_Asn | H+ [extracellular] + L-Asparagine [extracellular] ⇌ H+ [cytosol] + L-Asparagine [cytosol] | several | - | - | -
L-asparate transport via proton symport (3 H) | L-Aspartate [extracellular] + 3 H+ [extracellular] ⇌ L-Aspartate [cytosol] + 3 H+ [cytosol] | several | - | - | -
Trans-Rxnbwi-115637.Ce.Maizeexp.Thr_Thr | H+ [extracellular] + L-Threonine [extracellular] ⇌ H+ [cytosol] + L-Threonine [cytosol] | several | - | - | -
Cotransport of L-serine and H+ | 2 L-Serine [extracellular] + 2 H+ [extracellular] ⇌ 2 L-Serine [cytosol] + 2 H+ [cytosol] | several | - | - | -
glucose transport via diffusion (extracellular to periplasm) | D-Glucose [extracellular] ⇌ D-Glucose [cytosol] | several | - | - | -
Cotransport of L-alanine and H+ | 2 L-Alanine [extracellular] + 2 H+ [extracellular] ⇌ 2 L-Alanine [cytosol] + 2 H+ [cytosol] | several | - | - | -
Cotransport of L-glycine and H+ | 2 Glycine [extracellular] + 2 H+ [extracellular] ⇌ 2 Glycine [cytosol] + 2 H+ [cytosol] | several | - | - | -